Organism: Mus musculus
Category: Metabolic
Propagated by homology from PW020034

Reactions and transport:
1. NADH + Dihydroxyacetone phosphate + Hydrogen Ion => NAD + Glycerol 3-phosphate; catalyst: Glycerol-3-phosphate dehydrogenase [NAD(+)], cytoplasmic (Gpd1)
2. Eicosanoyl-CoA + Glycerol 3-phosphate => Coenzyme A + LPA(20:0/0:0); catalyst: Glycerol-3-phosphate acyltransferase 1, mitochondrial (Gpam)
3. Transport: LPA(20:0/0:0) [Mitochondrial Outer Membrane] => LPA(20:0/0:0) [Endoplasmic Reticulum Membrane]
4. LPA(20:0/0:0) + Erucoyl-CoA => Coenzyme A + PA(20:0/22:1(13Z)); catalyst: 1-acyl-sn-glycerol-3-phosphate acyltransferase beta (Agpat2)
5. Water + PA(20:0/22:1(13Z)) => DG(20:0/22:1(13Z)/0:0) + Phosphate; catalyst: Phosphatidate phosphatase LPIN1 (Lpin1)
6. Tetracosanoyl-CoA + DG(20:0/22:1(13Z)/0:0) => Coenzyme A + TG(20:0/22:1(13Z)/24:0); catalyst: Diacylglycerol O-acyltransferase 1 (Dgat1)

Linked pathways:
Glycolysis via Dihydroxyacetone phosphate

Proteins:
Diacylglycerol O-acyltransferase 1 (Dgat1, Q9Z2A7); Glycerol-3-phosphate acyltransferase 1, mitochondrial (Gpam, Q61586); Phosphatidate phosphatase LPIN1 (Lpin1, Q91ZP3); 1-acyl-sn-glycerol-3-phosphate acyltransferase beta (Agpat2, Q8K3K7); Glycerol-3-phosphate dehydrogenase [NAD(+)], cytoplasmic (Gpd1, P13707)

Metabolites:
Coenzyme A; DG(20:0/22:1(13Z)/0:0); Dihydroxyacetone phosphate; Eicosanoyl-CoA; Erucoyl-CoA; Glycerol 3-phosphate; Hydrogen Ion; LPA(20:0/0:0); NAD; NADH; PA(20:0/22:1(13Z)); Phosphate; TG(20:0/22:1(13Z)/24:0); Tetracosanoyl-CoA; Water

Summary:
A triglyceride (TG, triacylglycerol, TAG, or triacylglyceride) is an ester derived from glycerol and three fatty acids. Triglycerides are the main constituents of body fat in humans and other animals, as well as vegetable fat. They are also present in the blood to enable the bidirectional transference of adipose fat and blood glucose from the liver, and are a major component of human skin oils (Wikipedia). De novo biosynthesis of triglycerides is also known as the phosphatidic acid pathway, and it is mainly associated with the liver and adipose tissue. All membrane-localized enzymes are coloured dark green in the image. First, dihydroxyacetone phosphate (or glycerone phosphate) from glycolysis is used by the cytosolic enzyme glycerol-3-phosphate dehydrogenase [NAD(+)] to synthesize sn-glycerol 3-phosphate. Second, the mitochondrial outer membrane enzyme glycerol-3-phosphate acyltransferase esterifies an acyl-group to the sn-1 position of sn-glycerol 3-phosphate to form 1-acyl-sn-glycerol 3-phosphate (lysophosphatidic acid or LPA). The next three steps are localized to the endoplasmic reticulum membrane. The enzyme 1-acyl-sn-glycerol-3-phosphate acyltransferase converts LPA into phosphatidic acid (1,2-diacyl-sn-glycerol 3-phosphate) by esterifying an acyl-group to the sn-2 position of the glycerol backbone. Next, magnesium-dependent phosphatidate phosphatase catalyzes the conversion of phosphatidic acid into diacylglycerol. Last, the enzyme diacylglycerol O-acyltransferase synthesizes triacylglycerol from diacylglycerol and a fatty acyl-CoA.

References:
PMID 8944226

Pathway: De Novo Triacylglycerol Biosynthesis TG(20:0/22:1(13Z)/24:0) (SMP0067557, PW068567)